Phenylobacterium-zucineum (paromita98/RECONSTRUCTION-OF-GENOME-SCALE-METABOLIC-MODEL): ethanolamine utilization
Organism: Phenylobacterium zucineum
21 reactions and 2 genes.

reaction | equation | compartment | EC | gene rule | PMID
ATP:acetate phosphotransferase | ATP + Acetate <=> ADP + Acetylphosphate | cytosol | 2.7.2.1 | NC_011143_1_244993_243869 or NC_011143_1_86278_85400 | -
acetyl-CoA:phosphate acetyltransferase | Phosphate + Acetyl-CoA <=> CoA + Acetylphosphate | cytosol | 2.3.1.8 | - | -
Ethanol:NAD+ oxidoreductase | NAD + Ethanol <=> H+ + NADH + Acetaldehyde | cytosol | 1.1.1.1 | - | -
acetaldehyde:NAD+ oxidoreductase (CoA-acetylating) | NAD + CoA + Acetaldehyde <=> H+ + NADH + Acetyl-CoA | cytosol | 1.2.1.10 | - | -
Glycerol:NAD+ oxidoreductase | NAD + Glycerol <=> H+ + NADH + D-Glyceraldehyde | cytosol | 1.1.1.1 | - | -
butanal:NAD+ oxidoreductase (CoA-acylating) | NAD + CoA + Butanal <=> H+ + NADH + Butyryl-CoA | cytosol | 1.2.1.10 | - | -
Retinol:NAD+ oxidoreductase | NAD + Retinol <=> H+ + NADH + Retinal | cytosol | 1.1.1.1 | - | -
Propane-1,3-diol:NAD+ 1-oxidoreductase | H+ + NADH + Propanal <=> NAD + Optal | cytosol | 1.1.1.1 | - | -
Phenylethylalcohol:NAD+ oxidoreductase | NAD + 2-phenylethanol <=> H+ + NADH + alpha-Tolualdehyde | cytosol | 1.1.1.1 | - | -
4-Hydroxyphenylethanol:NAD+ oxidoreductase | NAD + Tyrosol <=> H+ + NADH + 4-Hydroxyphenylacetaldehyde | cytosol | 1.1.1.1 | - | -
rxn03282 | NAD + 5beta-Cholestane-3alpha,7alpha,26-triol <=> H+ + NADH + 3alpha,7alpha-Dihydroxy-5beta-cholestan-26-al | cytosol | 1.1.1.1 | - | -
3,4-Dihydroxyphenylethyleneglycol:NAD+ oxidoreductase | NAD + 3,4-Dihydroxyphenylethyleneglycol <=> H+ + NADH + 3,4-Dihydroxymandelaldehyde | cytosol | 1.1.1.1 | - | -
3-Methylbutanol:NAD(P) oxidoreductase | NAD + Isoamyl alcohol <=> H+ + NADH + 3-Methylbutanal | cytosol | 1.1.1.1 | - | -
1-hydroxymethylnaphthalene:NAD+ oxidoreductase | NAD + 1-Naphthalenemethanol <=> H+ + NADH + 1-Naphthaldehyde | cytosol | 1.1.1.1 | - | -
(2-naphthyl)methanol:NAD+ oxidoreductase | NAD + (2-Naphthyl)methanol <=> H+ + NADH + 2-Naphthaldehyde | cytosol | 1.1.1.1 | - | -
Trichloroethanol:NAD+ oxidoreductase | H+ + NADH + Chloral hydrate => H2O + NAD + Trichloroethanol | cytosol | 1.1.1.1 | - | -
alcophosphamide:NAD+ oxidoreductase | H+ + NADH + Aldophosphamide <=> NAD + Alcophosphamide | cytosol | 1.1.1.1 | - | -
2-phenyl-1,3-propanediol monocarbamate:NAD+ oxidoreductase | NAD + 2-Phenyl-1,3-propanediol monocarbamate <=> H+ + NADH + 3-Carbamoyl-2-phenylpropionaldehyde | cytosol | 1.1.1.1 | - | -
4-hydroxy-5-phenyltetrahydro-1,3-oxazin-2-one:NAD+ oxidoreductase | NAD + 4-Hydroxy-5-phenyltetrahydro-1,3-oxazin-2-one <=> H+ + NADH + 5-Phenyl-1,3-oxazinane-2,4-dione | cytosol | 1.1.1.1 | - | -
trans-3-Chloro-2-propene-1-ol:NAD+ oxidoreductase | NAD + trans-3-Chloro-2-propene-1-ol <=> H+ + NADH + 3-Chloroallyl aldehyde | cytosol | 1.1.1.1 | - | -
cis-3-Chloro-2-propene-1-ol:NAD+ oxidoreductase | NAD + cis-3-Chloro-2-propene-1-ol <=> H+ + NADH + cis-3-Chloroallyl aldehyde | cytosol | 1.1.1.1 | - | -

Genes: NC_011143_1_244993_243869, NC_011143_1_86278_85400